Pyrimidine metabolism in an organism or community that the file does not name
Subsystem of test (mcpalumbo/fasttarget), a genome-scale metabolic model of an organism or community that the file does not name. It holds 3 reactions and 1 gene.
The model file names no subsystems; reactions are grouped by the subsystem or pathway that their identifiers have in BiGG, VMH, KEGG or MetaCyc, so a group may be only a fragment of its pathway.

reaction | equation | compartment | EC | gene rule | PMID
UTP:ammonia ligase(ADP-forming) | ATP + UTP + ammonia → ADP + phosphate + CTP + H+ | CCO-CYTOSOL | - | - | -
GTP:cytidine 5'-phosphotransferase | cytidine + GTP → H+ + CMP + GDP | CCO-CYTOSOL | 2.7.1.48 | udk | -
GTP:uridine 5'-phosphotransferase | uridine + GTP → H+ + UMP + GDP | CCO-CYTOSOL | 2.7.1.48 | udk | -